2702.499 (emmamglass/bacterialvaginosis_interactions): genome-scale metabolic model of Gardnerella vaginalis
File 2702.499.sbml in the GitHub repository emmamglass/bacterialvaginosis_interactions.

The model has 736 reactions, 800 metabolites and 373 genes. Metabolites by compartment: cytosol 731, extracellular 69.
The model file names no subsystems; reactions are grouped by the subsystem or pathway that their identifiers have in BiGG, VMH, KEGG or MetaCyc, so a group may be only a fragment of its pathway.

Subsystems (reactions, genes):
- Reactions with no subsystem: 86, 39
- Exchange and demand reactions: 70, 0
- Purine metabolism: 62, 57
- Transport: 62, 0
- Pyrimidine metabolism: 33, 34
- Fatty acid biosynthesis: 33, 5
- Metabolism of xenobiotics by cytochrome P450: 20, 2
- Glycolysis / Gluconeogenesis: 17, 22
- Cysteine and methionine metabolism: 15, 18
- Phenylalanine, tyrosine and tryptophan biosynthesis: 14, 13
- Pentose phosphate pathway: 14, 17
- One carbon pool by folate: 14, 9
- Arginine and proline metabolism: 13, 10
- Amino sugar and nucleotide sugar metabolism: 12, 9
- Starch and sucrose metabolism: 12, 13
- Glycine, serine and threonine metabolism: 12, 12
- Nicotinate and nicotinamide metabolism: 10, 13
- Alanine, aspartate and glutamate metabolism: 9, 13
- Terpenoid backbone biosynthesis: 9, 6
- Pantothenate and CoA biosynthesis: 9, 7
- Peptidoglycan biosynthesis: 8, 6
- Porphyrin and chlorophyll metabolism: 8, 10
- Folate biosynthesis: 8, 4
- Thiamine metabolism: 7, 5
- Fructose and mannose metabolism: 7, 7
- Ubiquinone and other terpenoid-quinone biosynthesis: 7, 4
- Streptomycin biosynthesis: 6, 6
- Drug metabolism - other enzymes: 6, 5
- Phenylalanine metabolism: 6, 8
- Glycerophospholipid metabolism: 6, 5
- Riboflavin metabolism: 5, 4
- Sphingolipid metabolism: 5, 3
- Propanoate metabolism: 5, 6
- Tyrosine metabolism: 5, 5
- Glycerolipid metabolism: 4, 6
- Pyruvate metabolism: 4, 4
- Selenocompound metabolism: 4, 12
- Valine, leucine and isoleucine degradation: 4, 3
- Galactose metabolism: 4, 7
- Vitamin B6 metabolism: 4, 2
- Drug metabolism - cytochrome P450: 4, 2
- Glyoxylate and dicarboxylate metabolism: 3, 4
- Taurine and hypotaurine metabolism: 3, 2
- Aminobenzoate degradation: 3, 2
- Carbon fixation in photosynthetic organisms: 3, 4
- Lysine biosynthesis: 3, 6
- Nitrogen metabolism: 3, 6
- D-Glutamine and D-glutamate metabolism: 3, 5
- Valine, leucine and isoleucine biosynthesis: 3, 3
- D-Alanine metabolism: 2, 3
- Citrate cycle (TCA cycle): 2, 3
- Inositol phosphate metabolism: 2, 1
- Biotin metabolism: 2, 2
- Methane metabolism: 2, 2
- Glutathione metabolism: 2, 1
- Aminoacyl-tRNA biosynthesis: 2, 3
- Chloroalkane and chloroalkene degradation: 2, 4
- Naphthalene degradation: 2, 2
- Fatty Acid Degradation: 2, 3
- Butanoate metabolism: 2, 2
- Tryptophan metabolism: 2, 2
- Pentose and glucuronate interconversions: 2, 3
- Cyanoamino acid metabolism: 2, 1
- pyoverdine I biosynthesis: 2, 0
- hypotaurine degradation: 2, 0
- archaetidylserine and archaetidylethanolamine biosynthesis: 2, 0
- Carotenoid biosynthesis: 2, 0
- Chlorocyclohexane and chlorobenzene degradation: 1, 1
- Ascorbate and aldarate metabolism: 1, 1
- S-methyl-5'-thioadenosine degradation III: 1, 1
- Synthesis and degradation of ketone bodies: 1, 1
- Steroid hormone biosynthesis: 1, 1
- Limonene and pinene degradation: 1, 1
- Caprolactam degradation: 1, 1
- Sulfur metabolism: 1, 1
- molybdenum cofactor biosynthesis: 1, 3
- Butirosin and neomycin biosynthesis: 1, 1
- N-Glycan biosynthesis: 1, 1
- superpathway of seleno-compound metabolism: 1, 2
- Styrene degradation: 1, 1
- cyanate degradation: 1, 1
- Fatty acid elongation: 1, 1
- Glycosphingolipid biosynthesis - ganglio series: 1, 1
- Biosynthesis of ansamycins: 1, 2
- Retinol metabolism: 1, 1
- Histidine metabolism: 1, 1
- Phenylpropanoid biosynthesis: 1, 1
- enterobacterial common antigen biosynthesis: 1, 1
- base-degraded thiamine salvage: 1, 1
- assimilatory sulfate reduction II: 1, 0
- superpathway of phospholipid biosynthesis I (bacteria): 1, 0
- poly(ribitol phosphate) wall teichoic acid biosynthesis I (B. subtilis): 1, 0
- cellulose degradation I (cellulosome): 1, 0
- indole-3-acetate degradation: 1, 0
- L-methionine biosynthesis IV (archaea): 1, 0
- superpathway of ergosterol biosynthesis I: 1, 0
- fructoselysine and psicoselysine degradation: 1, 0
- iron reduction and absorption: 1, 0
- 1,3-propanediol biosynthesis (engineered): 1, 0
- hydrogen production I: 1, 0

Biomass reaction Biomass Reaction: 0.4 Protein biosynthesis + 0.15 RNA transcription + 0.05 DNA replication + 0.05 Lipid + 0.2 Cell Wall polymer + 0.2 Cofactor Pool + 20 H2O + 20 ATP => Biomass + 20 ADP + 20 Phosphate